Cardiolipin Biosynthesis CL(18:0/18:0/18:0/18:0) (SMP0069470, PW070483)

Organism: Mus musculus
Category: Metabolic

Description:
Cardiolipin (CL) is an important component of the inner mitochondrial membrane where it constitutes about 20% of the total lipid composition. It is essential for the optimal function of numerous enzymes that are involved in mitochondrial energy metabolism (Wikipedia). Cardiolipin biosynthesis occurs mainly in the mitochondria, but there also exists an alternative synthesis route for CDP-diacylglycerol that takes place in the endoplasmic reticulum. This second route may supplement this pathway. All membrane-localized enzymes are coloured dark green in the image. First, dihydroxyacetone phosphate (or glycerone phosphate) from glycolysis is used by the cytosolic enzyme glycerol-3-phosphate dehydrogenase [NAD(+)] to synthesize sn-glycerol 3-phosphate. Second, the mitochondrial outer membrane enzyme glycerol-3-phosphate acyltransferase esterifies an acyl-group to the sn-1 position of sn-glycerol 3-phosphate to form 1-acyl-sn-glycerol 3-phosphate (lysophosphatidic acid or LPA). Third, the enzyme 1-acyl-sn-glycerol-3-phosphate acyltransferase converts LPA into phosphatidic acid (PA or 1,2-diacyl-sn-glycerol 3-phosphate) by esterifying an acyl-group to the sn-2 position of the glycerol backbone. PA is then transferred to the inner mitochondrial membrane to continue cardiolipin synthesis. Fourth, magnesium-dependent phosphatidate cytidylyltransferase catalyzes the conversion of PA into CDP-diacylglycerol. Fifth, CDP-diacylglycerol--glycerol-3-phosphate 3-phosphatidyltransferase synthesizes phosphatidylglycerophosphate (PGP). Sixth, phosphatidylglycerophosphatase and protein-tyrosine phosphatase dephosphorylates PGP to form phosphatidylglycerol (PG). Last, cardiolipin synthase catalyzes the synthesis of cardiolipin by transferring a phosphatidyl group from a second CDP-diacylglycerol to PG. It requires a divalent metal cation cofactor.

Reactions:
1. NADH + Dihydroxyacetone phosphate + Hydrogen Ion => NAD + Glycerol 3-phosphate; catalysed by Glycerol-3-phosphate dehydrogenase [NAD(+)], cytoplasmic (Gpd1)
2. Stearoyl-CoA + Glycerol 3-phosphate => Coenzyme A + LPA(18:0/0:0); catalysed by Glycerol-3-phosphate acyltransferase 1, mitochondrial (Gpam)
3. Stearoyl-CoA + LPA(18:0/0:0) => Coenzyme A + PA(18:0/18:0); catalysed by 1-acyl-sn-glycerol-3-phosphate acyltransferase epsilon (Agpat5)
4. Transport: PA(18:0/18:0) [Mitochondrial Outer Membrane] => PA(18:0/18:0) [Mitochondrial Inner Membrane]
5. Cytidine triphosphate + PA(18:0/18:0) => Pyrophosphate + CDP-DG(18:0/18:0); catalysed by Phosphatidate cytidylyltransferase 2 (Cds2); EC 2.7.7.41
6. CDP-DG(18:0/18:0) + Glycerol 3-phosphate => Cytidine monophosphate + PGP(18:0/18:0); catalysed by CDP-diacylglycerol--glycerol-3-phosphate 3-phosphatidyltransferase, mitochondrial (Pgs1); EC 2.7.8.5
7. Water + PGP(18:0/18:0) => PG(18:0/18:0) + Phosphate; catalysed by Phosphatidylglycerophosphatase and protein-tyrosine phosphatase 1 (Ptpmt1)
8. PG(18:0/18:0) + CDP-DG(18:0/18:0) => Cytidine monophosphate + CL(18:0/18:0/18:0/18:0); catalysed by Cardiolipin synthase (CMP-forming) (Crls1)

Linked pathways:
Glycolysis via Dihydroxyacetone phosphate

Proteins:
Glycerol-3-phosphate acyltransferase 1, mitochondrial (Gpam, Q61586); Phosphatidylglycerophosphatase and protein-tyrosine phosphatase 1 (Ptpmt1, Q66GT5); CDP-diacylglycerol--glycerol-3-phosphate 3-phosphatidyltransferase, mitochondrial (Pgs1, Q8BHF7); Phosphatidate cytidylyltransferase 2 (Cds2, Q99L43); 1-acyl-sn-glycerol-3-phosphate acyltransferase epsilon (Agpat5, Q9D1E8); Cardiolipin synthase (CMP-forming) (Crls1, Q80ZM8); Glycerol-3-phosphate dehydrogenase [NAD(+)], cytoplasmic (Gpd1, P13707)

Metabolites:
CDP-DG(18:0/18:0); CL(18:0/18:0/18:0/18:0); Coenzyme A; Cytidine monophosphate; Cytidine triphosphate; Dihydroxyacetone phosphate; Glycerol 3-phosphate; Hydrogen Ion; LPA(18:0/0:0); NAD; NADH; PA(18:0/18:0); PG(18:0/18:0); PGP(18:0/18:0); Phosphate; Pyrophosphate; Stearoyl-CoA; Water